One subsystem of Path2Models BMID000000142493, a genome-scale metabolic model of Cardinium endosymbiont cEper1 of Encarsia pergandiella: 4 reactions and 2 genes.
The model assigns no subsystems; reactions are grouped by the KEGG pathway of their KEGG reaction, so a group may be only a fragment of its pathway. Arrows are two-way because the pipeline did not curate directions.

- 2 5'-deoxyadenosine + 2 L-methionine zwitterion + a [lipoyl-carrier protein] N6-lipoyl-L-lysine ⇌ 2 S-adenosyl-L-methionine + Protein N6-(octanoyl)lysine + 2 a sulfur acceptor in the intracellular. protein N6-(octanoyl)lysine:sulfur sulfurtransferase (EC 2.8.1.8), encoded by CAHE_0742.
- apoprotein + octanoyl-[acyl-carrier protein] ⇌ Protein N6-(octanoyl)lysine + holo-[acyl-carrier protein] in the intracellular. octanoyl-[acp]:protein N6-octanoyltransferase (EC 2.3.1.181), encoded by CAHE_0318.
- holo-[acyl-carrier protein] + a [lipoyl-carrier protein] N6-lipoyl-L-lysine ⇌ Lipoyl-[acp] + apoprotein in the intracellular. lipoyl-[acp]:protein N6-lipoyltransferase (EC 2.3.1.181), encoded by CAHE_0318.
- 2 5'-deoxyadenosine + 2 L-methionine zwitterion + Lipoyl-[acp] ⇌ 2 S-adenosyl-L-methionine + 2 a sulfur acceptor + octanoyl-[acyl-carrier protein] in the intracellular. octanoyl-[acp]:sulfur sulfurtransferase (EC 2.8.1.8), encoded by CAHE_0742.

Genes: CAHE_0742, CAHE_0318

Subsystem: Lipoic acid metabolism